combined_model_with_databases_subs (diCenzo-Lab/011_2023_Soybean_FBA): Thiamine metabolism rn01100 Metabolic pathways rn01240 Biosynthesis of cofactors MODULE M00899 Thiamine salvage pathway, HMP/HET => TMP
Organism: an organism or community that the file does not name
3 reactions and 6 genes.

reaction | equation | compartment | EC | gene rule | PMID
Shoot_MNXR100664_c: Shoot R OHMETPYRKIN-RXN c | Shoot_MNXM3 + Shoot_MNXM874 => Shoot_MNXM1 + Shoot_MNXM790 + Shoot_MNXM7 | cytosol | - | Shoot_GN7V-63291 or Shoot_GN7V-44814 | -
Shoot_MNXR104908_c: Shoot R THI-P-SYN-RXN c | Shoot_MNXM1135 + Shoot_MNXM1 + Shoot_MNXM960 => Shoot_MNXM11 + Shoot_MNXM662 | cytosol | - | Shoot_GN7V-63291 or Shoot_GN7V-44814 or Shoot_GN7V-65539 or Shoot_GN7V-66546 or Shoot_GN7V-66623 | -
Shoot_MNXR100611_c: Shoot R THIAZOLSYN3-RXN c | Shoot_MNXM3 + Shoot_MNXM962 => Shoot_MNXM1 + Shoot_MNXM7 + Shoot_MNXM960 | cytosol | - | Shoot_GN7V-50922 | -

Genes: Shoot_GN7V-63291, Shoot_GN7V-44814, Shoot_GN7V-65539, Shoot_GN7V-66546, Shoot_GN7V-66623, Shoot_GN7V-50922